sboModelWorkspacePostProteins (franciscozorrilla/Chalmers-iGEM2018): Autophagy - yeast
Organism: Saccharomyces cerevisiae S288C
33 reactions and 13 genes.

1. 4PP-IP5 pyrophosphorylation to 4,5-PP2-IP4 (r_0074), EC 2.7.4.21
   4-diphospho-1D-myo-inositol pentakisphosphate + ATP + 2 H+ -> 4,5-bis(diphospho)-1D-myo-inositol tetrakisphosphate + ADP + H2O  (cytoplasm)
   Genes: KCS1 [YDR017C]

2. 5-diphosphoinositol-1,2,3,4,6-pentakisphosphate synthase (r_0083), EC 2.7.4.21
   ATP + H+ + myo-inositol hexakisphosphate -> 5-diphospho-1D-myo-inositol pentakisphosphate + ADP  (cytoplasm)
   Genes: KCS1 [YDR017C]

3. 6PP-IP5 pyrophosphorylation to 5,6-PP2-IP4 (r_0093), EC 2.7.4.21
   6-diphospho-1D-myo-inositol pentakisphosphate + ATP + 2 H+ -> 5,6-bis(diphospho)-1D-myo-inositol tetrakisphosphate + ADP + H2O  (cytoplasm)
   Genes: KCS1 [YDR017C]

4. diphosphoinositol-1,3,4,6-tetrakisphosphate synthase (r_0358), EC 2.7.4.21
   ATP + 5 H+ + myo-inositol 1,3,4,5,6-pentakisphosphate + 2 phosphate -> 5,6-bis(diphospho)-1D-myo-inositol tetrakisphosphate + ADP + 2 H2O  (cytoplasm)
   Genes: KCS1 [YDR017C]

5. inositol-1,4,5-triphosphate 6-kinase, nucleus (r_0574), EC 2.7.1.151
   1D-myo-inositol 1,4,5-trisphosphate + ATP + H+ -> 1D-myo-inositol 1,4,5,6-tetrakisphosphate + ADP  (nucleus)
   Genes: ARG82 [YDR173C]

6. inositol-1,4,5,6- tetrakisphosphate 3-kinase, nucleus (r_0573), EC 2.7.1.151
   1D-myo-inositol 1,4,5,6-tetrakisphosphate + ATP + H+ -> ADP + myo-inositol 1,3,4,5,6-pentakisphosphate  (nucleus)
   Genes: ARG82 [YDR173C]

7. inositol-1,4,5-trisphosphate 3-kinase, nucleus (r_0575), EC 2.7.1.151
   1D-myo-inositol 1,4,5-trisphosphate + ATP + H+ -> 1D-myo-inositol 1,3,4,5-tetrakisphosphate + ADP  (nucleus)
   Genes: ARG82 [YDR173C]

8. inositol-1,3,4,5-triphosphate 6-kinase, nucleus (r_0572), EC 2.7.1.151
   1D-myo-inositol 1,3,4,5-tetrakisphosphate + ATP + H+ -> ADP + myo-inositol 1,3,4,5,6-pentakisphosphate  (nucleus)
   Genes: ARG82 [YDR173C]

9. serine palmitotransferase (r_0993), EC 2.3.1.50
   L-serine + palmitoyl-CoA -> 3-ketosphinganine + CO2 + CoA  (endoplasmic reticulum)
   Genes: (TSC3 [YBR058C-A] and LCB2 [YDR062W] and LCB1 [YMR296C]) or (LCB2 [YDR062W] and LCB1 [YMR296C])

10. phosphatidylinositol 3-kinase (1-16:0, 2-16:1), vacuolar membrane (r_2852), EC 2.7.1.137, 2.7.11.1
   1-phosphatidyl-1D-myo-inositol (1-16:0, 2-16:1) + ATP -> H+ + ADP + 1-phosphatidyl-1D-myo-inositol 3-phosphate (1-16:0, 2-16:1)  (vacuolar membrane)
   Genes: VPS15 [YBR097W] and VPS34 [YLR240W]

11. phosphatidylinositol 3-kinase (1-16:1, 2-16:1), vacuolar membrane (r_2853), EC 2.7.1.137, 2.7.11.1
   ATP + 1-phosphatidyl-1D-myo-inositol (1-16:1, 2-16:1) -> H+ + ADP + 1-phosphatidyl-1D-myo-inositol 3-phosphate (1-16:1, 2-16:1)  (vacuolar membrane)
   Genes: VPS15 [YBR097W] and VPS34 [YLR240W]

12. phosphatidylinositol 3-kinase (1-18:0, 2-16:1), vacuolar membrane (r_2854), EC 2.7.1.137, 2.7.11.1
   ATP + 1-phosphatidyl-1D-myo-inositol (1-18:0, 2-16:1) -> H+ + ADP + 1-phosphatidyl-1D-myo-inositol 3-phosphate (1-18:0, 2-16:1)  (vacuolar membrane)
   Genes: VPS15 [YBR097W] and VPS34 [YLR240W]

13. phosphatidylinositol 3-kinase (1-18:1, 2-16:1), vacuolar membrane (r_2855), EC 2.7.1.137, 2.7.11.1
   ATP + 1-phosphatidyl-1D-myo-inositol (1-18:1, 2-16:1) -> H+ + ADP + 1-phosphatidyl-1D-myo-inositol 3-phosphate (1-18:1, 2-16:1)  (vacuolar membrane)
   Genes: VPS15 [YBR097W] and VPS34 [YLR240W]

14. phosphatidylinositol 3-kinase (1-16:0, 2-18:1), vacuolar membrane (r_2856), EC 2.7.1.137, 2.7.11.1
   ATP + 1-phosphatidyl-1D-myo-inositol (1-16:0, 2-18:1) -> H+ + ADP + 1-phosphatidyl-1D-myo-inositol 3-phosphate (1-16:0, 2-18:1)  (vacuolar membrane)
   Genes: VPS15 [YBR097W] and VPS34 [YLR240W]

15. phosphatidylinositol 3-kinase (1-16:1, 2-18:1), vacuolar membrane (r_2857), EC 2.7.1.137, 2.7.11.1
   ATP + 1-phosphatidyl-1D-myo-inositol (1-16:1, 2-18:1) -> H+ + ADP + 1-phosphatidyl-1D-myo-inositol 3-phosphate (1-16:1, 2-18:1)  (vacuolar membrane)
   Genes: VPS15 [YBR097W] and VPS34 [YLR240W]

16. phosphatidylinositol 3-kinase (1-18:0, 2-18:1), vacuolar membrane (r_2858), EC 2.7.1.137, 2.7.11.1
   ATP + 1-phosphatidyl-1D-myo-inositol (1-18:0, 2-18:1) -> H+ + ADP + 1-phosphatidyl-1D-myo-inositol 3-phosphate (1-18:0, 2-18:1)  (vacuolar membrane)
   Genes: VPS15 [YBR097W] and VPS34 [YLR240W]

17. phosphatidylinositol 3-kinase (1-18:1, 2-18:1), vacuolar membrane (r_2859), EC 2.7.1.137, 2.7.11.1
   ATP + 1-phosphatidyl-1D-myo-inositol (1-18:1, 2-18:1) -> H+ + ADP + 1-phosphatidyl-1D-myo-inositol 3-phosphate (1-18:1, 2-18:1)  (vacuolar membrane)
   Genes: VPS15 [YBR097W] and VPS34 [YLR240W]

18. PI 3-P phosphatase (1-16:0, 2-16:1), cytoplasm (r_3120), EC 3.1.3.-, 3.1.3.36, 3.1.3.64
   H2O + 1-phosphatidyl-1D-myo-inositol 3-phosphate (1-16:0, 2-16:1) -> phosphate + 1-phosphatidyl-1D-myo-inositol (1-16:0, 2-16:1)  (cytoplasm)
   Genes: YMR1 [YJR110W] or INP52 [YNL106C] or INP53 [YOR109W]

19. PI 3-P phosphatase (1-16:1, 2-16:1), cytoplasm (r_3121), EC 3.1.3.-, 3.1.3.36, 3.1.3.64
   H2O + 1-phosphatidyl-1D-myo-inositol 3-phosphate (1-16:1, 2-16:1) -> phosphate + 1-phosphatidyl-1D-myo-inositol (1-16:1, 2-16:1)  (cytoplasm)
   Genes: YMR1 [YJR110W] or INP52 [YNL106C] or INP53 [YOR109W]

20. PI 3-P phosphatase (1-18:0, 2-16:1), cytoplasm (r_3122), EC 3.1.3.-, 3.1.3.36, 3.1.3.64
   H2O + 1-phosphatidyl-1D-myo-inositol 3-phosphate (1-18:0, 2-16:1) -> phosphate + 1-phosphatidyl-1D-myo-inositol (1-18:0, 2-16:1)  (cytoplasm)
   Genes: YMR1 [YJR110W] or INP52 [YNL106C] or INP53 [YOR109W]

21. PI 3-P phosphatase (1-18:1, 2-16:1), cytoplasm (r_3123), EC 3.1.3.-, 3.1.3.36, 3.1.3.64
   H2O + 1-phosphatidyl-1D-myo-inositol 3-phosphate (1-18:1, 2-16:1) -> phosphate + 1-phosphatidyl-1D-myo-inositol (1-18:1, 2-16:1)  (cytoplasm)
   Genes: YMR1 [YJR110W] or INP52 [YNL106C] or INP53 [YOR109W]

22. PI 3-P phosphatase (1-16:0, 2-18:1), cytoplasm (r_3124), EC 3.1.3.-, 3.1.3.36, 3.1.3.64
   H2O + 1-phosphatidyl-1D-myo-inositol 3-phosphate (1-16:0, 2-18:1) -> phosphate + 1-phosphatidyl-1D-myo-inositol (1-16:0, 2-18:1)  (cytoplasm)
   Genes: YMR1 [YJR110W] or INP52 [YNL106C] or INP53 [YOR109W]

23. PI 3-P phosphatase (1-16:1, 2-18:1), cytoplasm (r_3125), EC 3.1.3.-, 3.1.3.36, 3.1.3.64
   H2O + 1-phosphatidyl-1D-myo-inositol 3-phosphate (1-16:1, 2-18:1) -> phosphate + 1-phosphatidyl-1D-myo-inositol (1-16:1, 2-18:1)  (cytoplasm)
   Genes: YMR1 [YJR110W] or INP52 [YNL106C] or INP53 [YOR109W]

24. PI 3-P phosphatase (1-18:0, 2-18:1), cytoplasm (r_3126), EC 3.1.3.-, 3.1.3.36, 3.1.3.64
   H2O + 1-phosphatidyl-1D-myo-inositol 3-phosphate (1-18:0, 2-18:1) -> phosphate + 1-phosphatidyl-1D-myo-inositol (1-18:0, 2-18:1)  (cytoplasm)
   Genes: YMR1 [YJR110W] or INP52 [YNL106C] or INP53 [YOR109W]

25. PI 3-P phosphatase (1-18:1, 2-18:1), cytoplasm (r_3127), EC 3.1.3.-, 3.1.3.36, 3.1.3.64
   H2O + 1-phosphatidyl-1D-myo-inositol 3-phosphate (1-18:1, 2-18:1) -> phosphate + 1-phosphatidyl-1D-myo-inositol (1-18:1, 2-18:1)  (cytoplasm)
   Genes: YMR1 [YJR110W] or INP52 [YNL106C] or INP53 [YOR109W]

26. L-aspartate transport (r_1188)
   H+ [vacuole] + L-asparagine [vacuole] -> H+ [cytoplasm] + L-asparagine [cytoplasm]
   Genes: AVT3 [YKL146W] or AVT4 [YNL101W]

27. L-glutamine transport (r_1198)
   H+ [vacuole] + L-glutamine [vacuole] -> H+ [cytoplasm] + L-glutamine [cytoplasm]
   Genes: AVT3 [YKL146W] or AVT4 [YNL101W]

28. L-isoleucine transport (r_1202)
   L-isoleucine [vacuole] <-> L-isoleucine [cytoplasm]
   Genes: ATG22 [YCL038C]

29. L-isoleucine transport (r_1204)
   H+ [vacuole] + L-isoleucine [vacuole] -> H+ [cytoplasm] + L-isoleucine [cytoplasm]
   Genes: AVT3 [YKL146W] or AVT4 [YNL101W]

30. L-leucine transport, vacuoluar (r_1208)
   L-leucine [vacuole] <-> L-leucine [cytoplasm]
   Genes: ATG22 [YCL038C]

31. L-leucine transport, vacuoluar (r_1210)
   H+ [vacuole] + L-leucine [vacuole] -> H+ [cytoplasm] + L-leucine [cytoplasm]
   Genes: AVT3 [YKL146W] or AVT4 [YNL101W]

32. L-tyrosine transport (r_1220)
   L-tyrosine [vacuole] <-> L-tyrosine [cytoplasm]
   Genes: ATG22 [YCL038C]

33. L-tyrosine transport (r_1222)
   H+ [vacuole] + L-tyrosine [vacuole] -> H+ [cytoplasm] + L-tyrosine [cytoplasm]
   Genes: AVT3 [YKL146W] or AVT4 [YNL101W]